186192.0 (lanl/friendlyNets): Tyrosine metabolism
Organism: Marinithermus hydrothermalis
7 reactions and 5 genes.
The model file names no subsystems; reactions are grouped by the subsystem or pathway that their identifiers have in BiGG, VMH, KEGG or MetaCyc, so a group may be only a fragment of its pathway.

reaction | equation | compartment | EC | gene rule | PMID
rxn02366_c0: 3,4-Dihydroxyphenylacetate:oxygen 2,3-oxidoreductase (decyclizing) | Homoprotocatechuate + O2 => 5-Carboxymethyl-2-hydroxymuconic semialdehyde + H+ | cytosol | 1.13.11.15 | AEB12006.1 | -
rxn03055_c0: 5-carboxymethyl-2-hydroxymuconic-semialdehyde:NAD+ oxidoreductase | H2O + NAD + 5-Carboxymethyl-2-hydroxymuconic semialdehyde => NADH + 2 H+ + 5-Carboxymethyl-2-hydroxymuconate | cytosol | 1.1.1.312, 1.2.1.45, 1.2.1.60 | AEB12003.1 | -
rxn03040_c0: 5-Carboxymethyl-2-hydroxymuconate delta2,delta4-2-oxo,delta3-isomerase | 5-Carboxymethyl-2-hydroxymuconate <=> 5-Carboxy-2-oxohept-3-enedioate | cytosol | 5.3.3.10 | AEB12303.1 | -
rxn03041_c0: 5-Oxopent-3-ene-1,2,5-tricarboxylate carboxy-lyase | H+ + 5-Carboxy-2-oxohept-3-enedioate => CO2 + 2-Hydroxyhepta-2,4-dienedioate | cytosol | 4.1.1.68 | AEB12002.1 or AEB12002.1 | -
rxn02885_c0: rxn02885 | 2-Hydroxyhepta-2,4-dienedioate => 2-Oxohept-3-enedioate | cytosol | 5.3.2.M1, 5.3.3.- | AEB12002.1 | -
rxn00529_c0: L-tyrosine carboxy-lyase (tyramine-forming) | H+ + L-Tyrosine => Tyramine + CO2 | cytosol | 4.1.1.25, 4.1.1.28 | AEB12657.1 | -
rxn01499_c0: 3,4-Dihydroxy-L-phenylalanine carboxy-lyase | L-Dopa + H+ => Dopamine + CO2 | cytosol | 4.1.1.25, 4.1.1.28 | AEB12657.1 | -

Genes: AEB12002.1, AEB12303.1, AEB12006.1, AEB12003.1, AEB12657.1